One subsystem of EMBL GEMs Paenibacillus alvei DSM 29, a genome-scale metabolic model of Paenibacillus alvei DSM 29: 4 reactions and 2 genes.
The model file names no subsystems; reactions are grouped by the subsystem or pathway that their identifiers have in BiGG, VMH, KEGG or MetaCyc, so a group may be only a fragment of its pathway.

reaction | equation | compartment | EC | gene rule | PMID
3 4 dihydroxyphenylacetate 2 3 dioxygenase | O2 + 3-4-Dihydroxyphenylacetate → H+ + 2-Hydroxy-5-carboxymethylmuconate-Semialdehyde | cytosol | 1.13.11.15 | - | -
4 carboxy 2 hydroxymuconate 6 semialdehyde dehydrogenase | H2O + NAD+ + 2-Hydroxy-5-carboxymethylmuconate-Semialdehyde → 2 H+ + NADH + 5-Carboxymethyl-2-hydroxymuconate | cytosol | 1.2.1.60 | OB446_RS33495 [WP_005543242_1] | -
5 carboxymethyl 2 hydroxymuconate delta isomerase | 5-Carboxymethyl-2-hydroxymuconate → 5-Carboxy-2-oxohept-3-enedioate | cytosol | 5.3.3.10 | - | -
5 carboxy 2 oxohept 3 enedioate decarboxylation | H+ + 5-Carboxy-2-oxohept-3-enedioate → CO2 + 2-Hydroxyhepta-2-4-dienedioate | cytosol | - | OB446_RS42320 [WP_005546034_1] | -

Genes: OB446_RS33495, OB446_RS42320

Subsystem: 4 hydroxyphenylacetate catabolism